AGORA2 Lactobacillus helveticus R0052: Respiration
Organism: Lactobacillus helveticus R0052
7 reactions and 10 genes.
Reactions are grouped by the subsystem they have in other AGORA2 strains.

reaction | equation | compartment | EC | gene rule | PMID
ATPS4: ATP synthase (four protons for one ATP) | ADP [cytoplasm] + 4 H+ [extracellular] + phosphate [cytoplasm] -> ATP [cytoplasm] + H2O [cytoplasm] + 3 H+ [cytoplasm] | several | 3.6.3.14 | R0052_RS07055 and unknown genes and R0052_RS07065 and unknown gene and R0052_RS07070 and unknown gene and R0052_RS07060 and R0052_RS07050 | -
FE2DH: Fe2 NAD oxidoreductase | 2 Fe2+ + H+ + NAD+ <-> 2 Fe3+ + NADH | cytoplasm | - | R0052_RS05480 or R0052_RS04945 | -
FLVRx: flavin reductase (NAD) | H+ + NADH + Riboflavin -> NAD+ + Reduced riboflavin | cytoplasm | 1.5.1.36, 1.5.1.41 | R0052_RS04045 | -
FRDOr: ferredoxin oxidoreductase | Reduced ferredoxin + NADP+ <-> Oxidized ferredoxin + H+ + NADPH | cytoplasm | 1.18.1.2 | WP_014918345.1 | -
NADH10: NADH dehydrogenase (menaquinone-8 & 0 protons) | H+ + Menaquinone 8 + NADH -> Menaquinol 8 + NAD+ | cytoplasm | 1.6.5.3 | R0052_RS05230 | -
NADH5: NADH dehydrogenase (ubiquinone-8 ) | H+ + NADH + Ubiquinone-8 -> NAD+ + Ubiquinol-8 | cytoplasm | 1.6.5.3 | R0052_RS05230 | -
NADH9: NADH dehydrogenase (demethylmenaquinone-8 & 0 protons) | 2-Demethylmenaquinone 8 + H+ + NADH -> 2-Demethylmenaquinol 8 + NAD+ | cytoplasm | 1.6.5.3 | R0052_RS05230 | -